Pathway: Degradation of aromatic compounds - Brucella canis ATCC 23365
KEGG pathway bcs01220
Organism: Brucella canis ATCC 23365 (Prokaryotes > Bacteria > Alphaproteobacteria > Brucella)
Derived from the reference map by orthology, which does not show that the pathway is active here.
Class: Pathway map

[Reactions]
- Catechol => 2-Hydroxymuconate semialdehyde. Catechol + Oxygen <=> 2-Hydroxymuconate semialdehyde (R00816, EC 1.13.11.2). Catalysed by catechol 2,3-dioxygenase: BCAN_A0861.
- 4-Methylcatechol => 2-Hydroxy-5-methyl-cis,cis-muconic semialdehyde. 4-Methylcatechol + Oxygen <=> 2-Hydroxy-5-methyl-cis,cis-muconic semialdehyde (R05295, EC 1.13.11.2). Catalysed by catechol 2,3-dioxygenase: BCAN_A0861.
- trans-Cinnamate => cis-3-(3-Carboxyethenyl)-3,5-cyclohexadiene-1,2-diol. trans-Cinnamate + Oxygen + NADH + H+ <=> cis-3-(3-Carboxyethenyl)-3,5-cyclohexadiene-1,2-diol + NAD+ (R06783, EC 1.14.12.19). Catalysed by 3-phenylpropionate/trans-cinnamate dioxygenase ferredoxin reductase component: thcD (BCAN_B0736).
- 2-Hydroxy-5-carboxymethylmuconate semialdehyde => 5-Carboxymethyl-2-hydroxymuconate. 2-Hydroxy-5-carboxymethylmuconate semialdehyde + NAD+ + H2O <=> 5-Carboxymethyl-2-hydroxymuconate + NADH + H+ (R04418, EC 1.2.1.60). Catalysed by 5-carboxymethyl-2-hydroxymuconic-semialdehyde dehydrogenase: hpaE (BCAN_B1192).
- 5-Carboxymethyl-2-hydroxymuconate <=> 5-Carboxy-2-oxohept-3-enedioate (R04379, EC 5.3.3.10). Catalysed by 5-carboxymethyl-2-hydroxymuconate isomerase: hpcD (BCAN_B1193).
- 2-Oxo-2,3-dihydrofuran-5-acetate => 3-Oxoadipate. 2-Oxo-2,3-dihydrofuran-5-acetate + H2O <=> 3-Oxoadipate (R02991, EC 3.1.1.24). Catalysed by 3-oxoadipate enol-lactonase: pcaD (BCAN_B0644).
- 3,4-Dihydroxybenzoate => 3-Carboxy-cis,cis-muconate. 3,4-Dihydroxybenzoate + Oxygen <=> 3-Carboxy-cis,cis-muconate (R01631, EC 1.13.11.3). Catalysed by protocatechuate 3,4-dioxygenase, alpha subunit: pcaG (BCAN_B0646).
- 3-Carboxy-cis,cis-muconate => 2-Carboxy-2,5-dihydro-5-oxofuran-2-acetate. 2-Carboxy-2,5-dihydro-5-oxofuran-2-acetate <=> 3-Carboxy-cis,cis-muconate (R03307, EC 5.5.1.2). Catalysed by 3-carboxy-cis,cis-muconate cycloisomerase: pcaB (BCAN_B0647).
- 2-Carboxy-2,5-dihydro-5-oxofuran-2-acetate => 2-Oxo-2,3-dihydrofuran-5-acetate. 2-Carboxy-2,5-dihydro-5-oxofuran-2-acetate <=> 2-Oxo-2,3-dihydrofuran-5-acetate + CO2 (R03470, EC 4.1.1.44). Catalysed by 4-carboxymuconolactone decarboxylase: pcaC (BCAN_B0645).
- 4-Hydroxybenzoate => 3,4-Dihydroxybenzoate. 4-Hydroxybenzoate + Oxygen + NADPH + H+ <=> 3,4-Dihydroxybenzoate + NADP+ + H2O (R01298, EC 1.14.13.2). Catalysed by p-hydroxybenzoate 3-monooxygenase: pobA (BCAN_B0642).
- 2,3-Dihydroxytoluene => 2-Hydroxy-6-keto-2,4-heptadienoate. 2,3-Dihydroxytoluene + Oxygen <=> 2-Hydroxy-6-keto-2,4-heptadienoate (R04089, EC 1.13.11.2). Catalysed by catechol 2,3-dioxygenase: BCAN_A0861.
- Phenol => 4-Hydroxybenzoate. 4-Hydroxybenzoate <=> Phenol + CO2 (R01238, EC 4.1.1.61). Catalysed by flavin prenyltransferase: BCAN_B0295.
- 3-Vinylcatechol => 2-Hydroxy-6-oxoocta-2,4,7-trienoate. 3-Vinylcatechol + Oxygen <=> 2-Hydroxy-6-oxoocta-2,4,7-trienoate (R05404, EC 1.13.11.2). Catalysed by catechol 2,3-dioxygenase: BCAN_A0861.
- Phenylpropanoate => cis-3-(Carboxy-ethyl)-3,5-cyclo-hexadiene-1,2-diol. Phenylpropanoate + Oxygen + NADH + H+ <=> cis-3-(Carboxy-ethyl)-3,5-cyclo-hexadiene-1,2-diol + NAD+ (R06782, EC 1.14.12.19). Catalysed by 3-phenylpropionate/trans-cinnamate dioxygenase ferredoxin reductase component: thcD.
- 1-Hydroxymethylnaphthalene => 1-Naphthaldehyde. 1-Hydroxymethylnaphthalene + NAD+ <=> 1-Naphthaldehyde + NADH + H+ (R06917, EC 1.1.1.1). Catalysed by S-(hydroxymethyl)glutathione dehydrogenase / alcohol dehydrogenase: BCAN_A0133; alcohol dehydrogenase, propanol-preferring: adhT (BCAN_A0207), BCAN_A1076.
- (2-Naphthyl)methanol => 2-Naphthaldehyde. (2-Naphthyl)methanol + NAD+ <=> 2-Naphthaldehyde + NADH + H+ (R06927, EC 1.1.1.1). Catalysed by S-(hydroxymethyl)glutathione dehydrogenase / alcohol dehydrogenase: BCAN_A0133; alcohol dehydrogenase, propanol-preferring: adhT, BCAN_A1076.
